One subsystem of testNP (npalominos/unidad-de-investigacion-1), a genome-scale metabolic model of Pseudomonas syringae: 9 reactions and 7 genes.
The model file names no subsystems; reactions are grouped by the subsystem or pathway that their identifiers have in BiGG, VMH, KEGG or MetaCyc, so a group may be only a fragment of its pathway.

1. cob I yrinic acid a c diamide adenosyltransferase, EC 2.5.1.17
   Adenosyl cobyrinate diamide + Inorganic_triphosphate => ATP + Cob I yrinate a c diamide + H  (cytosol)

2. precorrin 4 C11 methyltransferase, EC 2.1.1.133
   S Adenosyl L homocysteine + H + Precorrin_5 => S Adenosyl L methionine + Precorrin_4  (cytosol)
   Genes: PSPTO_3154

3. precorrin 3B C17 methyltransferase, EC 2.1.1.131
   S Adenosyl L homocysteine + H + Precorrin_4 => S Adenosyl L methionine + Precorrin_3B  (cytosol)
   Genes: PSPTO_4874

4. Precorrin 3A Oxygen Precorrin 3B
   Precorrin_3B => H + O2 + Precorrin 3 A  (cytosol)
   Genes: PSPTO_4877

5. precorrin 2 C20 methyltransferase, EC 2.1.1.130
   S Adenosyl L homocysteine + H + Precorrin 3 A => S Adenosyl L methionine + dihydrosirohydrochlorin  (cytosol)
   Genes: PSPTO_4875

6. precorrin 6Y C5 15 methyltransferase decarboxylating, EC 2.1.1.132
   S Adenosyl L homocysteine + CO2 + H + Precorrin_8 => S Adenosyl L methionine + Precorrin_6B  (cytosol)
   Genes: PSPTO_4878

7. precorrin 6A reductase, EC 1.3.1.54
   NADP+ + Precorrin_6B => H + Nicotinamide adenine dinucleotide phosphate reduced + Precorrin_6A  (cytosol)
   Genes: PSPTO_4880

8. Hydrogenobyrinate Hydrogenobyrinate a c diamide
   ADP + L_Glutamate + H + Hydrogenobyrinate a c diamide + Diphosphate => ATP + L_Glutamine + H2O + Hydrogenobyrinate  (cytosol)
   Genes: PSPTO_1709

9. uroporphyrinogen decarboxylase uroporphyrinogen I, EC 4.1.1.37
   CO2 + Coproporphyrinogen_I => H + Uroporphyrinogen_I  (cytosol)

Genes: PSPTO_3154, PSPTO_4874, PSPTO_4875, PSPTO_4880, PSPTO_4878, PSPTO_4877, PSPTO_1709

Subsystem: Porphyrin and chlorophyll metabolism